Pantothenate and CoA biosynthesis - Neisseria mucosa ATCC 19696
KEGG pathway nmj00770
Organism: Neisseria mucosa ATCC 19696 (Prokaryotes > Bacteria > Betaproteobacteria > Neisseria)
Projected from a reference pathway through KEGG orthologs, so not all of it need apply to this organism.
Class: Metabolism > Metabolism of cofactors and vitamins

Coenzyme A biosynthesis, pantothenate => CoA (module M00120, complete in this genome):
1) Pantothenate => D-4'-Phosphopantothenate. ATP + Pantothenate <=> ADP + D-4'-Phosphopantothenate (R03018, EC 2.7.1.33). Catalysed by biotin---[acetyl-CoA-carboxylase] ligase / type III pantothenate kinase: NM96_13275.
2) D-4'-Phosphopantothenate => (R)-4'-Phosphopantothenoyl-L-cysteine. CTP + D-4'-Phosphopantothenate + L-Cysteine <=> CMP + Diphosphate + (R)-4'-Phosphopantothenoyl-L-cysteine (R04231, EC 6.3.2.5). Catalysed by phosphopantothenoylcysteine decarboxylase / phosphopantothenate---cysteine ligase: coaBC (NM96_00370).
3) (R)-4'-Phosphopantothenoyl-L-cysteine => Pantetheine 4'-phosphate. (R)-4'-Phosphopantothenoyl-L-cysteine <=> Pantetheine 4'-phosphate + CO2 (R03269, EC 4.1.1.36). Catalysed by phosphopantothenoylcysteine decarboxylase / phosphopantothenate---cysteine ligase: coaBC.
4) Pantetheine 4'-phosphate <=> Dephospho-CoA. ATP + Pantetheine 4'-phosphate <=> Diphosphate + Dephospho-CoA (R03035, EC 2.7.7.3). Catalysed by pantetheine-phosphate adenylyltransferase: coaD (NM96_12410).
5) Dephospho-CoA => CoA. ATP + Dephospho-CoA <=> ADP + CoA (R00130, EC 2.7.1.24). Catalysed by dephospho-CoA kinase: NM96_00290.

Pantothenate biosynthesis, valine/L-aspartate => pantothenate (module M00119, partly present):
1) L-Valine <=> 3-Methyl-2-oxobutanoic acid. L-Valine + 2-Oxoglutarate <=> 3-Methyl-2-oxobutanoic acid + L-Glutamate (R01214, EC 2.6.1.42). Catalysed by branched-chain amino acid aminotransferase: NM96_00485.
2) 3-Methyl-2-oxobutanoic acid => 2-Dehydropantoate. 5,10-Methylenetetrahydrofolate + 3-Methyl-2-oxobutanoic acid + H2O <=> Tetrahydrofolate + 2-Dehydropantoate (R01226, EC 2.1.2.11). Catalysed by 3-methyl-2-oxobutanoate hydroxymethyltransferase: panB (NM96_05260).
3) 2-Dehydropantoate <=> (R)-Pantoate. Reaction R02472. No gene is listed for this step.
4) New starting compound: L-Aspartate => beta-Alanine. L-Aspartate <=> beta-Alanine + CO2 (R00489, EC 4.1.1.11). Catalysed by aspartate 1-decarboxylase: panD (NM96_08750).
5) (R)-Pantoate + beta-Alanine => Pantothenate. ATP + (R)-Pantoate + beta-Alanine <=> AMP + Diphosphate + Pantothenate (R02473, EC 6.3.2.1). Catalysed by pantoate--beta-alanine ligase: NM96_05250.

Further reactions:
  3-Aminopropanal => beta-Alanine. 3-Aminopropanal + NAD+ + H2O <=> beta-Alanine + NADH + H+ (R00904, EC 1.2.1.3). Catalysed by aldehyde dehydrogenase (NAD+): NM96_00780.
  CoA + Apo-[acyl-carrier protein] => Acyl-carrier protein + Adenosine 3',5'-bisphosphate. CoA + Apo-[acyl-carrier protein] <=> Adenosine 3',5'-bisphosphate + Acyl-carrier protein (R01625, EC 2.7.8.7). Catalysed by holo-[acyl-carrier protein] synthase: NM96_08445.
  Pyruvate => (S)-2-Acetolactate. (S)-2-Acetolactate + CO2 <=> 2 Pyruvate (R00226, EC 2.2.1.6). Catalysed by acetolactate synthase I/II/III large subunit: ilvB (NM96_09260); acetolactate synthase I/III small subunit: NM96_09265.
  (S)-2-Acetolactate => (R)-2,3-Dihydroxy-3-methylbutanoate. (R)-2,3-Dihydroxy-3-methylbutanoate + NADP+ <=> (S)-2-Acetolactate + NADPH + H+ (R04439, EC 1.1.1.86). Catalysed by ketol-acid reductoisomerase: NM96_09275.
  (R)-2,3-Dihydroxy-3-methylbutanoate => 3-Methyl-2-oxobutanoic acid. (R)-2,3-Dihydroxy-3-methylbutanoate <=> 3-Methyl-2-oxobutanoic acid + H2O (R04441, EC 4.2.1.9). Catalysed by dihydroxy-acid dehydratase: NM96_03090.
  Pantetheine => Pantetheine 4'-phosphate. ATP + Pantetheine <=> ADP + Pantetheine 4'-phosphate (R02971, EC 2.7.1.33). Catalysed by biotin---[acetyl-CoA-carboxylase] ligase / type III pantothenate kinase: NM96_13275.
  N-((R)-Pantothenoyl)-L-cysteine => (R)-4'-Phosphopantothenoyl-L-cysteine. ATP + N-((R)-Pantothenoyl)-L-cysteine <=> ADP + (R)-4'-Phosphopantothenoyl-L-cysteine (R04391, EC 2.7.1.33). Catalysed by biotin---[acetyl-CoA-carboxylase] ligase / type III pantothenate kinase: NM96_13275.

Modules complete in this genome:
  Valine/isoleucine biosynthesis, pyruvate => valine / 2-oxobutanoate => isoleucine (M00019)
  Coenzyme A biosynthesis, pantothenate => CoA (M00120)
